Porphyromonas_gingivalis_W83_SEED_model (yw595/SEED): Methionine Biosynthesis
Organism: Porphyromonas gingivalis W83
3 reactions and 3 genes.

reaction | equation | compartment | EC | gene rule | PMID
S-Adenosyl-L-homocysteine homocysteinylribohydrolase | H2O + S-Adenosyl-homocysteine <-> Adenine + S-Ribosylhomocysteine | cytosol | 3.2.2.9 | peg.433 | -
S-(5-deoxy-D-ribos-5-yl)-L-homocysteine homocysteine-lyase | S-Ribosylhomocysteine <-> Homocysteine + 4-5-dihydroxy-2-3-pentanedione | cytosol | 4.4.1.21 | peg.434 | -
ATP:L-methione S-adenosyltransferase | H2O + ATP + L-Methionine -> Phosphate + PPi + S-Adenosyl-L-methionine | cytosol | 2.5.1.6 | peg.1622 | -